Gut microbiome atlas model msp_1033: Tyrosine metabolism
Organism: [Clostridium] sp. CAG:273 (metagenomic species pangenome msp_1033)
7 reactions.
The model file names no subsystems; reactions are grouped by the subsystem or pathway that their identifiers have in BiGG, VMH, KEGG or MetaCyc, so a group may be only a fragment of its pathway.

1. S-Adenosyl-L-methionine:catechol O-methyltransferase (rxn01838), EC 2.1.1.6
   S-Adenosyl-L-methionine + Arterenol → S-Adenosyl-homocysteine + H+ + L-Normetanephrine  (cytosol)

2. S-Adenosyl-L-methionine:catechol O-methyltransferase (rxn02367), EC 2.1.1.6
   S-Adenosyl-L-methionine + Homoprotocatechuate ⇌ S-Adenosyl-homocysteine + H+ + Homovanillate  (cytosol)

3. S-Adenosyl-L-methionine:catechol O-methyltransferase (rxn03339), EC 2.1.1.6
   S-Adenosyl-L-methionine + Dihydroxymandelic acid ⇌ S-Adenosyl-homocysteine + H+ + Vanillylmandelic acid  (cytosol)

4. S-Adenosyl-L-methionine:catechol O-methyltransferase (rxn02088), EC 2.1.1.6
   S-Adenosyl-L-methionine + L-Adrenaline → S-Adenosyl-homocysteine + H+ + L-Metanephrine  (cytosol)

5. S-Adenosyl-L-methionine:catechol O-methyltransferase (rxn02994), EC 2.1.1.6
   S-Adenosyl-L-methionine + Dopamine → S-Adenosyl-homocysteine + H+ + 3-Methoxytyramine  (cytosol)

6. 3,4-Dihydroxyphenylethyleneglycol:NAD+ oxidoreductase (rxn03333), EC 1.1.1.1
   NADH + H+ + 3,4-Dihydroxymandelaldehyde → NAD + 3,4-Dihydroxyphenylethyleneglycol  (cytosol)

7. S-Adenosyl-L-methionine:catechol O-methyltransferase (rxn03334), EC 2.1.1.6
   S-Adenosyl-L-methionine + 3,4-Dihydroxyphenylethyleneglycol → S-Adenosyl-homocysteine + H+ + 3-Methoxy-4-hydroxyphenylethyleneglycol  (cytosol)